Pathway: Fatty acid degradation - Flavobacterium psychrophilum V3-5
KEGG pathway fpv00071
Organism: Flavobacterium psychrophilum V3-5 (Prokaryotes > Bacteria > Bacteroidota > Flavobacterium)
Projected from a reference pathway through KEGG orthologs, so not all of it need apply to this organism.
Class: Metabolism > Lipid metabolism

Reactions
- (S)-3-Hydroxyhexadecanoyl-CoA <=> 3-Oxopalmitoyl-CoA. (S)-3-Hydroxyhexadecanoyl-CoA + NAD+ <=> 3-Oxopalmitoyl-CoA + NADH + H+ (R04737, EC 1.1.1.35). Catalysed by 3-hydroxyacyl-CoA dehydrogenase: IA03_08355.
- 3-Oxopalmitoyl-CoA <=> Tetradecanoyl-CoA + Acetyl-CoA. Tetradecanoyl-CoA + Acetyl-CoA <=> CoA + 3-Oxopalmitoyl-CoA (R03991, EC 2.3.1.16). Catalysed by acetyl-CoA acyltransferase: IA03_08365.
- (S)-3-Hydroxytetradecanoyl-CoA <=> 3-Oxotetradecanoyl-CoA. (S)-3-Hydroxytetradecanoyl-CoA + NAD+ <=> 3-Oxotetradecanoyl-CoA + NADH (R04739, EC 1.1.1.35). Catalysed by 3-hydroxyacyl-CoA dehydrogenase: IA03_08355.
- 3-Oxotetradecanoyl-CoA <=> Lauroyl-CoA + Acetyl-CoA. Lauroyl-CoA + Acetyl-CoA <=> CoA + 3-Oxotetradecanoyl-CoA (R03858, EC 2.3.1.16). Catalysed by acetyl-CoA acyltransferase: IA03_08365.
- (S)-3-Hydroxydodecanoyl-CoA <=> 3-Oxododecanoyl-CoA. (S)-3-Hydroxydodecanoyl-CoA + NAD+ <=> 3-Oxododecanoyl-CoA + NADH + H+ (R04741, EC 1.1.1.35). Catalysed by 3-hydroxyacyl-CoA dehydrogenase: IA03_08355.
- 3-Oxododecanoyl-CoA <=> Decanoyl-CoA + Acetyl-CoA. Decanoyl-CoA + Acetyl-CoA <=> CoA + 3-Oxododecanoyl-CoA (R04742, EC 2.3.1.16). Catalysed by acetyl-CoA acyltransferase: IA03_08365.
- (S)-Hydroxydecanoyl-CoA <=> 3-Oxodecanoyl-CoA. (S)-Hydroxydecanoyl-CoA + NAD+ <=> 3-Oxodecanoyl-CoA + NADH + H+ (R04743, EC 1.1.1.35). Catalysed by 3-hydroxyacyl-CoA dehydrogenase: IA03_08355.
- 3-Oxodecanoyl-CoA <=> Octanoyl-CoA + Acetyl-CoA. Octanoyl-CoA + Acetyl-CoA <=> CoA + 3-Oxodecanoyl-CoA (R03778, EC 2.3.1.16). Catalysed by acetyl-CoA acyltransferase: IA03_08365.
- (S)-3-Hydroxyoctanoyl-CoA <=> 3-Oxooctanoyl-CoA. (S)-3-Hydroxyoctanoyl-CoA + NAD+ <=> 3-Oxooctanoyl-CoA + NADH + H+ (R04745, EC 1.1.1.35). Catalysed by 3-hydroxyacyl-CoA dehydrogenase: IA03_08355.
- 3-Oxooctanoyl-CoA <=> Hexanoyl-CoA + Acetyl-CoA. Hexanoyl-CoA + Acetyl-CoA <=> CoA + 3-Oxooctanoyl-CoA (R04747, EC 2.3.1.16). Catalysed by acetyl-CoA acyltransferase: IA03_08365.
- (S)-Hydroxyhexanoyl-CoA <=> 3-Oxohexanoyl-CoA. (S)-Hydroxyhexanoyl-CoA + NAD+ <=> 3-Oxohexanoyl-CoA + NADH + H+ (R04748, EC 1.1.1.35). Catalysed by 3-hydroxyacyl-CoA dehydrogenase: IA03_08355.
- 3-Oxohexanoyl-CoA <=> Butanoyl-CoA + Acetyl-CoA. Acetyl-CoA + Butanoyl-CoA <=> CoA + 3-Oxohexanoyl-CoA (R01177, EC 2.3.1.16, 2.3.1.9). Catalysed by acetyl-CoA C-acetyltransferase: IA03_03860, IA03_07645; acetyl-CoA acyltransferase: IA03_08365.
- (S)-3-Hydroxybutanoyl-CoA <=> Acetoacetyl-CoA. (S)-3-Hydroxybutanoyl-CoA + NAD+ <=> Acetoacetyl-CoA + NADH + H+ (R01975, EC 1.1.1.35). Catalysed by 3-hydroxyacyl-CoA dehydrogenase: IA03_08355.
- Acetoacetyl-CoA <=> Acetyl-CoA. 2 Acetyl-CoA <=> CoA + Acetoacetyl-CoA (R00238, EC 2.3.1.16, 2.3.1.9). Catalysed by acetyl-CoA C-acetyltransferase: IA03_03860, IA03_07645; acetyl-CoA acyltransferase: IA03_08365.
- Hexadecanoic acid <=> Palmitoyl-CoA. ATP + Hexadecanoic acid + CoA <=> AMP + Palmitoyl-CoA + Diphosphate (R01280, EC 6.2.1.3). Catalysed by long-chain-fatty-acid---CoA ligase: IA03_08340.
- Glutaryl-CoA => Crotonoyl-CoA. Glutaryl-CoA + FAD <=> FADH2 + Crotonoyl-CoA + CO2 (R02487, EC 1.3.8.6). Catalysed by glutaryl-CoA dehydrogenase: IA03_01685.
- Aldehyde <=> Fatty acid. Aldehyde + NAD+ + H2O <=> Fatty acid + NADH + H+ (R00631, EC 1.2.1.3). Catalysed by aldehyde dehydrogenase (NAD+): IA03_04170.

Modules complete in this genome
- beta-Oxidation, acyl-CoA synthesis (M00086)
